octanoyl-[acyl-carrier protein] biosynthesis (mitochondria, yeast) in Pseudomonas putida KT2440
Subsystem of RA7 (SystemsBioinformatics/pub-data), a genome-scale metabolic model of Pseudomonas putida KT2440. It holds 5 reactions and 7 genes.

1. butyryl-[acp]:malonyl-[acyl-carrier protein] C-acyltransferase (decarboxylating);beta-ketohexanoyl-[acp] synthase;3-oxo-hexanoyl-[acp] synthase;3-oxoacyl-[acyl-carrier-protein] synthase, EC 2.3.1.179, 2.3.1.41
   Butyryl-ACP + Malonyl-acyl-carrierprotein- + H+ → 3-Oxohexanoyl-[acp] + Acyl carrier protein + CO2  (system)
   Genes: PP_4175

2. malonyl CoA-acyl carrier protein transacylase;malonyl-CoA-ACP transacylase;malonyl-CoA:ACP transacylase;[acyl-carrier protein] S-malonyltransferase;[acp] S-malonyltransferase;malonyl CoA-acyl carrier protein transacylase, mitochondrial;malonyl-CoA:[acyl-carrier protein] S-malonyltransferase;[acyl-carrier-protein] S-malonyltransferase, EC 2.3.1.86, 2.3.1.85, 2.3.1.39
   Acyl carrier protein + malonyl-CoA → CoA + Malonyl-acyl-carrierprotein-  (system)
   Genes: PP_1913

3. acetoacetyl-[acp] synthase;;3-oxoacyl-[acyl-carrier-protein] synthase, EC 2.3.1.179, 2.3.1.41, 2.3.1.85, 2.3.1.86
   Acetyl-ACP + Malonyl-acyl-carrierprotein- + H+ → Acyl carrier protein + Acetoacetyl-ACP + CO2  (system)
   Genes: PP_1916 or PP_4175

4. acetoacetyl-[acyl-carrier-protein]:NADPH+ oxidoreductase;acetoacyl-[acp] reductase;3-oxoacyl-[acyl-carrier-protein] reductase;acetoacetyl-[acyl-carrier protein] reductase;acetoacetyl-[acp] reductase, EC 2.3.1.86, 2.3.1.85, 1.1.1.100
   Acetoacetyl-ACP + NADPH + H+ → Beta-3-hydroxybutyryl-ACPs + NADP+  (system)
   Genes: PP_0581 or PP_1914 or PP_2783

5. (R)-3-hydroxybutanoyl-[acp] dehydratase;3-hydroxyacyl-ACP dehydratase, mitochondrial;(R)-3-hydroxybutanoyl-[acyl-carrier protein] hydro-lyase;(3R)-3-hydroxybutanoyl-[acyl-carrier-protein] dehydrase;(3R)-3-hydroxybutanoyl-[acyl-carrier protein] dehydratase, EC 2.3.1.86, 2.3.1.85, 4.2.1.59
   Beta-3-hydroxybutyryl-ACPs → Crotonyl-ACPs + H2O  (system)
   Genes: PP_1602

Genes: PP_4175, PP_1913, PP_1916, PP_0581, PP_1914, PP_2783, PP_1602